1689.18 (emmamglass/PATHGENN): Glycolysis / Gluconeogenesis
Organism: Bifidobacterium dentium
21 reactions and 36 genes.
The model file names no subsystems; reactions are grouped by the subsystem or pathway that their identifiers have in BiGG, VMH, KEGG or MetaCyc, so a group may be only a fragment of its pathway.
Identifiers like pdn:HMPREF9137_1999 are KEGG genes, often of other species, which seem to stand in for this genome's matching genes.

1. Aldose 1-epimerase (rxn34185_c), EC 5.1.3.3
   D-Glucose <-> beta-D-Glucose  (cytosol)
   Genes: pdn:HMPREF9137_1999 or bde:BDP_1518

2. Glucokinase (rxn33404_c), EC 2.7.1.1, 2.7.1.2
   ATP + beta-D-Glucose <-> ADP + H+ + beta-D-Glucose 6-phosphate  (cytosol)
   Genes: kpul:GXN76_01210 or dca:Desca_2521 or pvo:PVOR_09070 or art:Arth_0580 or bhp:BHAMNSH16_02180 or pbj:VN24_04370 or lga:LGAS_0197

3. Glucose-6-Phosphate Isomerase (rxn34220_c), EC 5.1.3.15, 5.3.1.9
   D-glucose-6-phosphate <-> beta-D-Glucose 6-phosphate  (cytosol)
   Genes: vei:Veis_4222 or sniv:SFSGTM_15350 or bde:BDP_0335

4. Glucose-6-Phosphate Isomerase (rxn33486_c), EC 5.3.1.9
   beta-D-Glucose 6-phosphate <-> D-fructose-6-phosphate  (cytosol)
   Genes: vei:Veis_4222 or sniv:SFSGTM_15350 or bde:BDP_0335

5. Phosphoglucomutase (rxn33867_c), EC 5.4.2.2, 5.4.2.5
   Glucose-1-phosphate <-> D-glucose-6-phosphate  (cytosol)
   Genes: stur:STURON_00823 or bde:BDP_0481

6. 3-PGK (rxn38257_c), EC 2.7.2.3
   ATP + 3-Phosphoglycerate <-> 1,3-Bisphospho-D-glycerate + ADP  (cytosol)
   Genes: dsd:GD606_04755 or bde:BDP_1136

7. 3-phosphoglyceraldehyde dehydrogenase (rxn38113_c), EC 1.2.1.12, 1.2.1.59
   NAD + Phosphate + Glyceraldehyde3-phosphate <-> NADH + H+ + 1,3-Bisphospho-D-glycerate  (cytosol)
   Genes: bde:BDP_1514

8. Acetyl-Coa Synthetase (rxn30338_c), EC 6.2.1.1
   ATP + CoA + Acetate -> PPi + AMP + Acetyl-CoA + H+  (cytosol)
   Genes: hyb:Q5W_03760

9. ATP:alpha-D-glucose 6-phosphotransferase (rxn38359_c), EC 2.7.1.1, 2.7.1.2
   ATP + ALPHA-D-GLUCOSE <-> ADP + H+ + 6-O-phosphonato-alpha-D-glucopyranose  (cytosol)
   Genes: kpul:GXN76_01210 or dca:Desca_2521 or pvo:PVOR_09070 or art:Arth_0580 or bhp:BHAMNSH16_02180 or pbj:VN24_04370 or lga:LGAS_0197

10. RXN-6182 (rxn38399_c), EC 5.3.1.9
   6-O-phosphonato-alpha-D-glucopyranose <-> 6-O-phosphonato-beta-D-fructofuranose  (cytosol)
   Genes: vei:Veis_4222 or sniv:SFSGTM_15350 or bde:BDP_0335

11. Protein-N(pai)-phosphohistidine:sugar N(pai)-phosphotransferase (rxn15363_c), EC 2.7.1.69
   Protein N-pros-phosphohistidine + ALPHA-D-GLUCOSE <-> Protein histidine + 6-O-phosphonato-alpha-D-glucopyranose  (cytosol)
   Genes: bde:BDP_1930

12. Protein-N(pai)-phosphohistidine:sugar N(pai)-phosphotransferase (rxn06678_c), EC 2.7.1.69
   Salicin + Protein N-pros-phosphohistidine <-> Salicin-6P + Protein histidine  (cytosol)
   Genes: bde:BDP_1930

13. Protein-N(pai)-phosphohistidine:sugar N(pai)-phosphotransferase (rxn06860_c), EC 2.7.1.69
   Ursin + Protein N-pros-phosphohistidine <-> Arbutin-6P + Protein histidine  (cytosol)
   Genes: bde:BDP_1930

14. 2-Phospho-D-glycerate 2,3-phosphomutase (rxn35234_c), EC 5.4.2.1, 5.4.2.11, 5.4.2.12
   3-Phosphoglycerate <-> 2-Phospho-D-glycerate  (cytosol)
   Genes: bcho:BcFMB_06125 or bde:BDP_0516 or cfh:C1707_20930 or mib:UY43_C0001G0586 or bdn:BBDE_1167

15. 14-3-2-protein (rxn37953_c), EC 4.2.1.11
   2-Phospho-D-glycerate <-> H2O + Phosphoenolpyruvate  (cytosol)
   Genes: bde:BDP_0870

16. ATP:pyruvate 2-O-phosphotransferase (rxn35242_c), EC 2.7.1.40
   ADP + Phosphoenolpyruvate + H+ <-> ATP + Pyruvate  (cytosol)
   Genes: bde:BDP_0904

17. pyruvate dehydrogenase E1 component alpha subunit (rxn31361_c), EC 1.2.4.1, 2.2.1.6, 4.1.1.1
   Pyruvate + TPP + H+ -> CO2 + 2-Hydroxyethyl-ThPP  (cytosol)
   Genes: bde:BDP_0319 or bde:BDP_2270 or bde:BDP_0318

18. ALCOHOL-DEHYDROG-RXN (rxn38034_c), EC 1.1.1.1, 1.1.1.71
   Ethanol + NAD <-> NADH + H+ + Acetaldehyde  (cytosol)
   Genes: bde:BDP_1109 or toc:Toce_0214 or bde:BDP_0426 or bdn:BBDE_1293

19. Enzyme N6-(Dihydrolipoyl)Lysine:Nad+ Oxidoreductase; Dihydrolipoyl Dehydrogenase (rxn31329_c), EC 1.8.1.4
   Dihydrolipoamide-E + NAD <-> Enzyme N6-(lipoyl)lysine + NADH + H+  (cytosol)
   Genes: bde:BDP_1305

20. 1,6-Diphosphofructose aldolase (rxn38097_c), EC 4.1.2.13
   1,6-di-O-phosphonato-beta-D-fructofuranose <-> Glycerone-phosphate + Glyceraldehyde3-phosphate  (cytosol)
   Genes: bde:BDP_0087

21. Triosephosphate Isomerase (rxn33035_c), EC 5.3.1.1
   Glyceraldehyde3-phosphate <-> Glycerone-phosphate  (cytosol)
   Genes: bde:BDP_1139